A KEGG organism pathway
Organism: Lentilactobacillus parabuchneri (Prokaryotes > Bacteria > Bacilli > Lentilactobacillus)
Derived from the reference map by orthology, which does not show that the pathway is active here.

Reaction sequence 1:
(1) GTP => 2,5-Diamino-6-(5-phospho-D-ribosylamino)pyrimidin-4(3H)-one. GTP + 4 H2O <=> Formate + 2,5-Diamino-6-(5-phospho-D-ribosylamino)pyrimidin-4(3H)-one + 2 Orthophosphate (R00425, EC 3.5.4.25). Catalysed by 3,4-dihydroxy 2-butanone 4-phosphate synthase / GTP cyclohydrolase II: FAM21731_00064, FAM21731_02587.
(2) 2,5-Diamino-6-(5-phospho-D-ribosylamino)pyrimidin-4(3H)-one => 5-Amino-6-(5'-phosphoribosylamino)uracil. 2,5-Diamino-6-(5-phospho-D-ribosylamino)pyrimidin-4(3H)-one + H2O <=> 5-Amino-6-(5'-phosphoribosylamino)uracil + Ammonia (R03459, EC 3.5.4.26). Catalysed by diaminohydroxyphosphoribosylaminopyrimidine deaminase / 5-amino-6-(5-phosphoribosylamino)uracil reductase: FAM21731_00066.
(3) 5-Amino-6-(5'-phosphoribosylamino)uracil => 5-Amino-6-(5'-phospho-D-ribitylamino)uracil. 5-Amino-6-(5'-phospho-D-ribitylamino)uracil + NADP+ <=> 5-Amino-6-(5'-phosphoribosylamino)uracil + NADPH + H+ (R03458, EC 1.1.1.193). Catalysed by diaminohydroxyphosphoribosylaminopyrimidine deaminase / 5-amino-6-(5-phosphoribosylamino)uracil reductase: FAM21731_00066.
(4) 5-Amino-6-(5'-phospho-D-ribitylamino)uracil => 5-Amino-6-(1-D-ribitylamino)uracil. 5-Amino-6-(5'-phospho-D-ribitylamino)uracil + H2O <=> 5-Amino-6-(1-D-ribitylamino)uracil + Orthophosphate (R07280, EC 3.1.3.104). Catalysed by 5-amino-6-(5-phospho-D-ribitylamino)uracil phosphatase: FAM21731_02400.
(5) New starting compound: D-Ribulose 5-phosphate => L-3,4-Dihydroxybutan-2-one 4-phosphate. D-Ribulose 5-phosphate <=> L-3,4-Dihydroxybutan-2-one 4-phosphate + Formate (R07281, EC 4.1.99.12). Catalysed by 3,4-dihydroxy 2-butanone 4-phosphate synthase / GTP cyclohydrolase II: FAM21731_00064, FAM21731_02587.
(6) 5-Amino-6-(1-D-ribitylamino)uracil + L-3,4-Dihydroxybutan-2-one 4-phosphate => 6,7-Dimethyl-8-(D-ribityl)lumazine. 5-Amino-6-(1-D-ribitylamino)uracil + L-3,4-Dihydroxybutan-2-one 4-phosphate <=> 6,7-Dimethyl-8-(D-ribityl)lumazine + 2 H2O + Orthophosphate (R04457, EC 2.5.1.78). Catalysed by 6,7-dimethyl-8-ribityllumazine synthase: FAM21731_00063.
(7) 6,7-Dimethyl-8-(D-ribityl)lumazine => Riboflavin. 2 6,7-Dimethyl-8-(D-ribityl)lumazine <=> Riboflavin + 5-Amino-6-(1-D-ribitylamino)uracil (R00066, EC 2.5.1.9). Catalysed by riboflavin synthase: FAM21731_00065.
(8) Riboflavin => FMN. ATP + Riboflavin <=> ADP + FMN (R00549, EC 2.7.1.26). Catalysed by riboflavin kinase / FMN adenylyltransferase: FAM21731_02477.
(9) FMN => FAD. ATP + FMN <=> Diphosphate + FAD (R00161, EC 2.7.7.2). Catalysed by riboflavin kinase / FMN adenylyltransferase: FAM21731_02477.

Reaction sequence 2:
(1) Pantothenate => D-4'-Phosphopantothenate. ATP + Pantothenate <=> ADP + D-4'-Phosphopantothenate (R03018, EC 2.7.1.33). Catalysed by type I pantothenate kinase: FAM21731_01614.
(2) D-4'-Phosphopantothenate => (R)-4'-Phosphopantothenoyl-L-cysteine. CTP + D-4'-Phosphopantothenate + L-Cysteine <=> CMP + Diphosphate + (R)-4'-Phosphopantothenoyl-L-cysteine (R04231, EC 6.3.2.5). Catalysed by phosphopantothenoylcysteine decarboxylase / phosphopantothenate---cysteine ligase: FAM21731_02324.
(3) (R)-4'-Phosphopantothenoyl-L-cysteine => Pantetheine 4'-phosphate. (R)-4'-Phosphopantothenoyl-L-cysteine <=> Pantetheine 4'-phosphate + CO2 (R03269, EC 4.1.1.36). Catalysed by phosphopantothenoylcysteine decarboxylase / phosphopantothenate---cysteine ligase: FAM21731_02324.
(4) Pantetheine 4'-phosphate => Dephospho-CoA. ATP + Pantetheine 4'-phosphate <=> Diphosphate + Dephospho-CoA (R03035, EC 2.7.7.3). Catalysed by pantetheine-phosphate adenylyltransferase: FAM21731_00170.
(5) Dephospho-CoA => CoA. ATP + Dephospho-CoA <=> ADP + CoA (R00130, EC 2.7.1.24). Catalysed by dephospho-CoA kinase: FAM21731_02251.

Reaction sequence 3:
(1) Tetrahydrofolate => 5,10-Methylenetetrahydrofolate. 5,10-Methylenetetrahydrofolate + Glycine + H2O <=> Tetrahydrofolate + L-Serine (R00945, EC 2.1.2.1). Catalysed by glycine hydroxymethyltransferase: FAM21731_00035.
(2) 5,10-Methylenetetrahydrofolate <=> 5,10-Methenyltetrahydrofolate. 5,10-Methylenetetrahydrofolate + NADP+ <=> 5,10-Methenyltetrahydrofolate + NADPH (R01220, EC 1.5.1.5). Catalysed by methylenetetrahydrofolate dehydrogenase (NADP+) / methenyltetrahydrofolate cyclohydrolase: FAM21731_02314.
(3) 5,10-Methenyltetrahydrofolate <=> 10-Formyltetrahydrofolate. 5,10-Methenyltetrahydrofolate + H2O <=> 10-Formyltetrahydrofolate + H+ (R01655, EC 3.5.4.9). Catalysed by methylenetetrahydrofolate dehydrogenase (NADP+) / methenyltetrahydrofolate cyclohydrolase: FAM21731_02314.
(4) 10-Formyltetrahydrofolate => Tetrahydrofolate. Tetrahydrofolate + Formate + ATP <=> ADP + Orthophosphate + 10-Formyltetrahydrofolate (R00943, EC 6.3.4.3). Catalysed by formate--tetrahydrofolate ligase: FAM21731_02379.

Reaction sequence 4 (genes listed for only part of it):
(1) Malonyl-[acyl-carrier protein] => Malonyl-[acp] methyl ester. Reaction R09543. No gene is listed for this step.
(2) Malonyl-[acp] methyl ester => 3-Ketoglutaryl-[acp] methyl ester. Malonyl-[acp] methyl ester + Malonyl-[acyl-carrier protein] <=> 3-Ketoglutaryl-[acp] methyl ester + CO2 + Acyl-carrier protein (R10115, EC 2.3.1.179). Catalysed by 3-oxoacyl-[acyl-carrier-protein] synthase II: FAM21731_01764.
(3) 3-Ketoglutaryl-[acp] methyl ester => 3-Hydroxyglutaryl-[acp] methyl ester. 3-Ketoglutaryl-[acp] methyl ester + NADPH + H+ <=> 3-Hydroxyglutaryl-[acp] methyl ester + NADP+ (R10116, EC 1.1.1.100). Catalysed by 3-oxoacyl-[acyl-carrier protein] reductase: FAM21731_01763.
(4) 3-Hydroxyglutaryl-[acp] methyl ester => Enoylglutaryl-[acp] methyl ester. 3-Hydroxyglutaryl-[acp] methyl ester <=> Enoylglutaryl-[acp] methyl ester + H2O (R10117, EC 4.2.1.59). Catalysed by 3-hydroxyacyl-[acyl-carrier-protein] dehydratase: FAM21731_01758, FAM21731_01766.
(5) Enoylglutaryl-[acp] methyl ester => Glutaryl-[acp] methyl ester. Enoylglutaryl-[acp] methyl ester + NADPH + H+ <=> Glutaryl-[acp] methyl ester + NADP+ (R10118, EC 1.3.1.10). Catalysed by enoyl-[acyl-carrier protein] reductase I: FAM21731_01770.
(6) Glutaryl-[acp] methyl ester => 3-Ketopimeloyl-[acp] methyl ester. Glutaryl-[acp] methyl ester + Malonyl-[acyl-carrier protein] <=> 3-Ketopimeloyl-[acp] methyl ester + CO2 + Acyl-carrier protein (R10119, EC 2.3.1.179). Catalysed by 3-oxoacyl-[acyl-carrier-protein] synthase II: FAM21731_01764.
(7) 3-Ketopimeloyl-[acp] methyl ester => 3-Hydroxypimeloyl-[acp] methyl ester. 3-Ketopimeloyl-[acp] methyl ester + NADPH + H+ <=> 3-Hydroxypimeloyl-[acp] methyl ester + NADP+ (R10120, EC 1.1.1.100). Catalysed by 3-oxoacyl-[acyl-carrier protein] reductase: FAM21731_01763.
(8) 3-Hydroxypimeloyl-[acp] methyl ester => Enoylpimeloyl-[acp] methyl ester. 3-Hydroxypimeloyl-[acp] methyl ester <=> Enoylpimeloyl-[acp] methyl ester + H2O (R10121, EC 4.2.1.59). Catalysed by 3-hydroxyacyl-[acyl-carrier-protein] dehydratase: FAM21731_01758, FAM21731_01766.
(9) Enoylpimeloyl-[acp] methyl ester => Pimeloyl-[acyl-carrier protein] methyl ester. Enoylpimeloyl-[acp] methyl ester + NADPH + H+ <=> Pimeloyl-[acyl-carrier protein] methyl ester + NADP+ (R10122, EC 1.3.1.10). Catalysed by enoyl-[acyl-carrier protein] reductase I: FAM21731_01770.
(10) Pimeloyl-[acyl-carrier protein] methyl ester => Pimeloyl-[acyl-carrier protein]. Reaction R09725. No gene is listed for this step.

Reaction sequence 5 (genes listed for only part of it):
(1) GTP => 2,5-Diamino-6-(5-phospho-D-ribosylamino)pyrimidin-4(3H)-one. Reaction R00425 (FAM21731_00064, FAM21731_02587), as in step 1 of reaction sequence 1.
(2) 2,5-Diamino-6-(5-phospho-D-ribosylamino)pyrimidin-4(3H)-one => Dihydroneopterin phosphate. Reaction R11072. No gene is listed for this step.
(3) Dihydroneopterin phosphate => 7,8-Dihydroneopterin. Reaction R04621. No gene is listed for this step.
(4) 7,8-Dihydroneopterin => 6-(Hydroxymethyl)-7,8-dihydropterin. 7,8-Dihydroneopterin <=> Glycolaldehyde + 6-(Hydroxymethyl)-7,8-dihydropterin (R03504, EC 4.1.2.25). Catalysed by 7,8-dihydroneopterin aldolase/epimerase/oxygenase: FAM21731_02368.
(5) 6-(Hydroxymethyl)-7,8-dihydropterin => 6-Hydroxymethyl-7,8-dihydropterin diphosphate. ATP + 6-(Hydroxymethyl)-7,8-dihydropterin <=> AMP + 6-Hydroxymethyl-7,8-dihydropterin diphosphate (R03503, EC 2.7.6.3). Catalysed by 2-amino-4-hydroxy-6-hydroxymethyldihydropteridine diphosphokinase: FAM21731_02367.
(6) From the product of step 4: 6-(Hydroxymethyl)-7,8-dihydropterin => Dihydropteroate. 6-(Hydroxymethyl)-7,8-dihydropterin + 4-Aminobenzoate <=> Dihydropteroate + H2O (R03066, EC 2.5.1.15). Catalysed by dihydropteroate synthase: FAM21731_02365.
(7) From the product of step 5: 6-Hydroxymethyl-7,8-dihydropterin diphosphate => Dihydropteroate. 6-Hydroxymethyl-7,8-dihydropterin diphosphate + 4-Aminobenzoate <=> Diphosphate + Dihydropteroate (R03067, EC 2.5.1.15). Catalysed by dihydropteroate synthase: FAM21731_02365.
(8) Dihydropteroate => Dihydrofolate. ATP + Dihydropteroate + L-Glutamate <=> ADP + Orthophosphate + Dihydrofolate (R02237, EC 6.3.2.12, 6.3.2.17). Catalysed by dihydrofolate synthase / folylpolyglutamate synthase: FAM21731_02366, FAM21731_02568.
(9) Dihydrofolate <=> Tetrahydrofolate. Tetrahydrofolate + NAD+ <=> Dihydrofolate + NADH + H+ (R00936, EC 1.5.1.3). Catalysed by dihydrofolate reductase: FAM21731_02413. Alternatively: Tetrahydrofolate + NADP+ <=> Dihydrofolate + NADPH + H+ (R00939, EC 1.5.1.3). Catalysed by dihydrofolate reductase: FAM21731_02413.

Reaction sequence 6:
(1) L-Glutamine => Carbamoyl phosphate. 2 ATP + L-Glutamine + HCO3- + H2O <=> 2 ADP + Orthophosphate + L-Glutamate + Carbamoyl phosphate (R00575, EC 6.3.5.5). Catalysed by carbamoyl-phosphate synthase large subunit: FAM21731_00712, FAM21731_02374; carbamoyl-phosphate synthase small subunit: FAM21731_00711, FAM21731_02375.
(2) Carbamoyl phosphate => N-Carbamoyl-L-aspartate. Carbamoyl phosphate + L-Aspartate <=> Orthophosphate + N-Carbamoyl-L-aspartate (R01397, EC 2.1.3.2). Catalysed by aspartate carbamoyltransferase catalytic subunit: FAM21731_00710.
(3) N-Carbamoyl-L-aspartate => (S)-Dihydroorotate. (S)-Dihydroorotate + H2O <=> N-Carbamoyl-L-aspartate (R01993, EC 3.5.2.3). Catalysed by dihydroorotase: FAM21731_00709.
(4) (S)-Dihydroorotate => Orotate. (S)-Dihydroorotate + Fumarate <=> Orotate + Succinate (R01867, EC 1.3.98.1). Catalysed by dihydroorotate dehydrogenase (fumarate): FAM21731_00580.
(5) Orotate + 5-Phospho-alpha-D-ribose 1-diphosphate => Orotidine 5'-phosphate. Orotidine 5'-phosphate + Diphosphate <=> Orotate + 5-Phospho-alpha-D-ribose 1-diphosphate (R01870, EC 2.4.2.10). Catalysed by orotate phosphoribosyltransferase: FAM21731_00581.
(6) Orotidine 5'-phosphate => UMP. Orotidine 5'-phosphate <=> UMP + CO2 (R00965, EC 4.1.1.23). Catalysed by orotidine-5'-phosphate decarboxylase: FAM21731_00582.

Reaction sequence 7 (genes listed for only part of it):
(1) Sulfur-carrier protein => Adenylyl-[sulfur-carrier protein]. Sulfur-carrier protein + ATP <=> Adenylyl-[sulfur-carrier protein] + Diphosphate (R07459, EC 2.7.7.73). Catalysed by sulfur carrier protein ThiS adenylyltransferase: FAM21731_01229.
(2) Adenylyl-[sulfur-carrier protein] => Thiocarboxy-[sulfur-carrier protein]. [Enzyme]-S-sulfanylcysteine + Adenylyl-[sulfur-carrier protein] + Reduced acceptor <=> AMP + Thiocarboxy-[sulfur-carrier protein] + [Enzyme]-cysteine + Acceptor (R07461, EC 2.8.1.4). Catalysed by tRNA uracil 4-sulfurtransferase: FAM21731_02572.
(3) New starting compound: L-Tyrosine => Iminoglycine. Reaction R10246. No gene is listed for this step.
(4) 1-Deoxy-D-xylulose 5-phosphate + Iminoglycine + Thiocarboxy-[sulfur-carrier protein] => 2-[(2R,5Z)-2-Carboxy-4-methylthiazol-5(2H)-ylidene]ethyl phosphate. 1-Deoxy-D-xylulose 5-phosphate + Iminoglycine + Thiocarboxy-[sulfur-carrier protein] <=> 2-[(2R,5Z)-2-Carboxy-4-methylthiazol-5(2H)-ylidene]ethyl phosphate + Sulfur-carrier protein + 2 H2O (R10247, EC 2.8.1.10). Catalysed by thiazole synthase: FAM21731_01228.
(5) 2-[(2R,5Z)-2-Carboxy-4-methylthiazol-5(2H)-ylidene]ethyl phosphate => 2-(2-Carboxy-4-methylthiazol-5-yl)ethyl phosphate. Reaction R09977. No gene is listed for this step.
(6) New starting compound: Aminoimidazole ribotide => 4-Amino-2-methyl-5-(phosphooxymethyl)pyrimidine. Reaction R03472. No gene is listed for this step.
(7) 4-Amino-2-methyl-5-(phosphooxymethyl)pyrimidine => 4-Amino-5-hydroxymethyl-2-methylpyrimidine diphosphate. ATP + 4-Amino-2-methyl-5-(phosphooxymethyl)pyrimidine <=> ADP + 4-Amino-5-hydroxymethyl-2-methylpyrimidine diphosphate (R04509, EC 2.7.4.7). Catalysed by hydroxymethylpyrimidine/phosphomethylpyrimidine kinase: FAM21731_00437, FAM21731_01373.
(8) 4-Amino-5-hydroxymethyl-2-methylpyrimidine diphosphate + 2-(2-Carboxy-4-methylthiazol-5-yl)ethyl phosphate => Thiamin monophosphate. 4-Amino-5-hydroxymethyl-2-methylpyrimidine diphosphate + 2-(2-Carboxy-4-methylthiazol-5-yl)ethyl phosphate <=> Thiamin monophosphate + Diphosphate + CO2 (R10712, EC 2.5.1.3). Catalysed by thiamine-phosphate pyrophosphorylase: FAM21731_00436, FAM21731_01232.
(9) Thiamin monophosphate => Thiamin diphosphate. Reaction R00617. No gene is listed for this step.

Reaction sequence 8 (genes listed for only part of it):
(1) Chorismate <=> Isochorismate. Reaction R01717. No gene is listed for this step.
(2) Isochorismate => 2-Succinyl-5-enolpyruvyl-6-hydroxy-3-cyclohexene-1-carboxylate. Reaction R08165. No gene is listed for this step.
(3) 2-Succinyl-5-enolpyruvyl-6-hydroxy-3-cyclohexene-1-carboxylate => (1R,6R)-6-Hydroxy-2-succinylcyclohexa-2,4-diene-1-carboxylate. Reaction R08166. No gene is listed for this step.
(4) (1R,6R)-6-Hydroxy-2-succinylcyclohexa-2,4-diene-1-carboxylate => 2-Succinylbenzoate. Reaction R04031. No gene is listed for this step.
(5) 2-Succinylbenzoate => 2-Succinylbenzoyl-CoA. ATP + 2-Succinylbenzoate + CoA <=> AMP + Diphosphate + 2-Succinylbenzoyl-CoA (R04030, EC 6.2.1.26). Catalysed by o-succinylbenzoate---CoA ligase: FAM21731_00657.
(6) 2-Succinylbenzoyl-CoA => 1,4-Dihydroxy-2-naphthoyl-CoA. 2-Succinylbenzoyl-CoA <=> 1,4-Dihydroxy-2-naphthoyl-CoA + H2O (R07263, EC 4.1.3.36). Catalysed by naphthoate synthase: FAM21731_00658.
(7) 1,4-Dihydroxy-2-naphthoyl-CoA => 1,4-Dihydroxy-2-naphthoate. 1,4-Dihydroxy-2-naphthoyl-CoA + H2O <=> 1,4-Dihydroxy-2-naphthoate + CoA (R07262, EC 3.1.2.28). Catalysed by 1,4-dihydroxy-2-naphthoyl-CoA hydrolase: FAM21731_00659.
(8) 1,4-Dihydroxy-2-naphthoate + all-trans-Polyprenyl diphosphate => Demethylmenaquinol. all-trans-Polyprenyl diphosphate + 1,4-Dihydroxy-2-naphthoate <=> Demethylmenaquinol + Diphosphate + CO2 (R10757, EC 2.5.1.74). Catalysed by 1,4-dihydroxy-2-naphthoate polyprenyltransferase: FAM21731_00696.
(9) Demethylmenaquinol => Menaquinol. Demethylmenaquinol + S-Adenosyl-L-methionine <=> Menaquinol + S-Adenosyl-L-homocysteine (R09736, EC 2.1.1.163). Catalysed by demethylmenaquinone methyltransferase / 2-methoxy-6-polyprenyl-1,4-benzoquinol methylase: FAM21731_00695.

Reaction sequence 9 (genes listed for only part of it):
(1) IMP => N6-(1,2-Dicarboxyethyl)-AMP. GTP + IMP + L-Aspartate <=> GDP + Orthophosphate + N6-(1,2-Dicarboxyethyl)-AMP (R01135, EC 6.3.4.4). Catalysed by adenylosuccinate synthase: FAM21731_00456.
(2) N6-(1,2-Dicarboxyethyl)-AMP => AMP. N6-(1,2-Dicarboxyethyl)-AMP <=> Fumarate + AMP (R01083, EC 4.3.2.2). Catalysed by adenylosuccinate lyase: FAM21731_00455.
(3) AMP => ADP. ATP + AMP <=> 2 ADP (R00127, EC 2.7.4.3). Catalysed by adenylate kinase: FAM21731_01725.
(4) ADP => ATP. Reaction R00331. No gene is listed for this step.

Reaction sequence 10 (genes listed for only part of it):
(1) UMP <=> UDP. ATP + UMP <=> ADP + UDP (R00158, EC 2.7.4.22). Catalysed by uridylate kinase: FAM21731_02492.
(2) UDP <=> UTP. Reaction R00156. No gene is listed for this step.
(3) UTP => CTP. ATP + UTP + Ammonia <=> ADP + Orthophosphate + CTP (R00571, EC 6.3.4.2). Catalysed by CTP synthase: FAM21731_01852. Alternatively: ATP + UTP + L-Glutamine + H2O <=> ADP + Orthophosphate + CTP + L-Glutamate (R00573, EC 6.3.4.2). Catalysed by CTP synthase: FAM21731_01852.
(4) CTP <=> CDP. Reaction R00570. No gene is listed for this step.

Reaction sequence 11 (genes listed for only part of it):
(1) L-Aspartate => Iminoaspartate. Reaction R00481 or R07410 or R07407. No gene is listed for this step.
(2) Iminoaspartate => Quinolinate. Reaction R04292. No gene is listed for this step.
(3) Quinolinate => Nicotinate D-ribonucleotide. Nicotinate D-ribonucleotide + Diphosphate + CO2 <=> Quinolinate + 5-Phospho-alpha-D-ribose 1-diphosphate (R03348, EC 2.4.2.19). Catalysed by nicotinate-nucleotide pyrophosphorylase (carboxylating): FAM21731_00868.
(4) Nicotinate D-ribonucleotide => Deamino-NAD+. ATP + Nicotinate D-ribonucleotide <=> Diphosphate + Deamino-NAD+ (R03005, EC 2.7.7.18). Catalysed by nicotinate-nucleotide adenylyltransferase: FAM21731_02264.
(5) Deamino-NAD+ => NAD+. ATP + Deamino-NAD+ + Ammonia <=> AMP + Diphosphate + NAD+ (R00189, EC 6.3.1.5). Catalysed by NAD+ synthase: FAM21731_01954.

Further reactions:
L-Glutamate => L-Glutamyl-tRNA(Glu). tRNA(Glu) + L-Glutamate + ATP <=> L-Glutamyl-tRNA(Glu) + Diphosphate + AMP (R05578, EC 6.1.1.24). Catalysed by nondiscriminating glutamyl-tRNA synthetase: FAM21731_01977.
Protoporphyrin => Heme. Protoporphyrin + Fe2+ <=> Heme + 2 H+ (R00310, EC 4.98.1.1). Catalysed by protoporphyrin/coproporphyrin ferrochelatase: FAM21731_00843.
2-Methoxy-6-all-trans-polyprenyl-1,4-benzoquinol => 5-Methoxy-2-methyl-3-(all-trans-polyprenyl)benzene-1,4-diol. S-Adenosyl-L-methionine + 2-Methoxy-6-all-trans-polyprenyl-1,4-benzoquinol <=> S-Adenosyl-L-homocysteine + 5-Methoxy-2-methyl-3-(all-trans-polyprenyl)benzene-1,4-diol (R09737, EC 2.1.1.201). Catalysed by demethylmenaquinone methyltransferase / 2-methoxy-6-polyprenyl-1,4-benzoquinol methylase: FAM21731_00695.
Cob(II)yrinate a,c diamide => Adenosyl cobyrinate a,c diamide. 2 ATP + 2 Cob(II)yrinate a,c diamide + [Reduced NADPH---hemoprotein reductase] <=> 2 Triphosphate + 2 Adenosyl cobyrinate a,c diamide + [Oxidized NADPH---hemoprotein reductase] (R12184, EC 2.5.1.17). Catalysed by cob(I)alamin adenosyltransferase: FAM21731_01129.
Coproporphyrin III => Fe-coproporphyrin III. Fe-coproporphyrin III + 2 H+ <=> Coproporphyrin III + Fe2+ (R11329, EC 4.99.1.9). Catalysed by protoporphyrin/coproporphyrin ferrochelatase: FAM21731_00843.
D-Glucose 1-phosphate => UDP-glucose. UTP + D-Glucose 1-phosphate <=> Diphosphate + UDP-glucose (R00289, EC 2.7.7.9). Catalysed by UTP--glucose-1-phosphate uridylyltransferase: FAM21731_02044.
beta-D-Glucuronoside => D-Glucuronate. H2O + beta-D-Glucuronoside <=> D-Glucuronate + Alcohol (R01478, EC 3.2.1.31). Catalysed by beta-glucuronidase: FAM21731_00776, FAM21731_01578.
2-Oxo-3-hydroxy-4-phosphobutanoate <=> O-Phospho-4-hydroxy-L-threonine. O-Phospho-4-hydroxy-L-threonine + 2-Oxoglutarate <=> 2-Oxo-3-hydroxy-4-phosphobutanoate + L-Glutamate (R05085, EC 2.6.1.52). Catalysed by phosphoserine aminotransferase: FAM21731_00705.
2-Dehydropantoate => (R)-Pantoate. (R)-Pantoate + NADP+ <=> 2-Dehydropantoate + NADPH + H+ (R02472, EC 1.1.1.169). Catalysed by 2-dehydropantoate 2-reductase: FAM21731_00405, FAM21731_00793, FAM21731_01103, FAM21731_01346.
Thiamine => Thiamin diphosphate. ATP + Thiamine <=> AMP + Thiamin diphosphate (R00619, EC 2.7.6.2). Catalysed by thiamine pyrophosphokinase: FAM21731_02332.
L-Valine <=> 3-Methyl-2-oxobutanoic acid. L-Valine + 2-Oxoglutarate <=> 3-Methyl-2-oxobutanoic acid + L-Glutamate (R01214, EC 2.6.1.42). Catalysed by branched-chain amino acid aminotransferase: FAM21731_00207, FAM21731_00208.
Dihydrolipoylprotein => Enzyme N6-(dihydrolipoyl)lysine. Dihydrolipoylprotein + Lipoyl-carrier protein E2 <=> Glycine cleavage system H + Enzyme N6-(dihydrolipoyl)lysine (R12432, EC 2.3.1.204). Catalysed by lipoyl-[GcvH]:protein N-lipoyltransferase: FAM21731_01849.
L-Glutamate => gamma-L-Glutamyl-L-cysteine. ATP + L-Glutamate + L-Cysteine <=> ADP + Orthophosphate + gamma-L-Glutamyl-L-cysteine (R00894, EC 6.3.2.2). Catalysed by glutamate---cysteine ligase: FAM21731_00242, FAM21731_00763, FAM21731_00766, FAM21731_00768.
Phylloquinone => Phylloquinol. Phylloquinone + NADH + H+ <=> Phylloquinol + NAD+ (R03816, EC 1.6.5.2). Catalysed by NAD(P)H dehydrogenase (quinone): FAM21731_00615, FAM21731_02022; NAD(P)H dehydrogenase (quinone): FAM21731_00879, FAM21731_00963, FAM21731_01485.
GTP => 7,8-Dihydroneopterin 3'-triphosphate. GTP + H2O <=> 7,8-Dihydroneopterin 3'-triphosphate + Formate (R00424, EC 3.5.4.16). Catalysed by GTP cyclohydrolase IA: FAM21731_02367.
4-Methyl-5-(2-phosphooxyethyl)thiazole + 4-Amino-5-hydroxymethyl-2-methylpyrimidine diphosphate => Thiamin monophosphate. 4-Amino-5-hydroxymethyl-2-methylpyrimidine diphosphate + 4-Methyl-5-(2-phosphooxyethyl)thiazole <=> Diphosphate + Thiamin monophosphate (R03223, EC 2.5.1.3). Catalysed by thiamine-phosphate pyrophosphorylase: FAM21731_00436, FAM21731_01232.
Menaquinone => Menaquinol. Menaquinone + H+ + NADH <=> Menaquinol + NAD+ (R02964, EC 1.6.5.2). Catalysed by NAD(P)H dehydrogenase (quinone): FAM21731_00615, FAM21731_02022; NAD(P)H dehydrogenase (quinone): FAM21731_00879, FAM21731_00963, FAM21731_01485.
NAD+ => NADP+. ATP + NAD+ <=> ADP + NADP+ (R00104, EC 2.7.1.23). Catalysed by NAD+ kinase: FAM21731_00236.
Dihydrofolate <=> Folate. Dihydrofolate + NAD+ <=> Folate + NADH + H+ (R02235, EC 1.5.1.3). Catalysed by dihydrofolate reductase: FAM21731_02413.
Folate => Tetrahydrofolate. Tetrahydrofolate + 2 NAD+ <=> Folate + 2 NADH + 2 H+ (R00937, EC 1.5.1.3). Catalysed by dihydrofolate reductase: FAM21731_02413.
Tetrahydrofolate <=> THF-L-glutamate. ATP + Tetrahydrofolate + L-Glutamate <=> ADP + Orthophosphate + THF-L-glutamate (R00942, EC 6.3.2.17). Catalysed by dihydrofolate synthase / folylpolyglutamate synthase: FAM21731_02366, FAM21731_02568.
Folate => Tetrahydrofolate. Tetrahydrofolate + 2 NADP+ <=> Folate + 2 NADPH + 2 H+ (R00940, EC 1.5.1.3). Catalysed by dihydrofolate reductase: FAM21731_02413.
Dihydrofolate <=> Folate. Dihydrofolate + NADP+ <=> Folate + NADPH + H+ (R02236, EC 1.5.1.3). Catalysed by dihydrofolate reductase: FAM21731_02413.
Thiamine => 5-(2-Hydroxyethyl)-4-methylthiazole + 4-Amino-5-hydroxymethyl-2-methylpyrimidine. Thiamine + H2O <=> 4-Amino-5-hydroxymethyl-2-methylpyrimidine + 5-(2-Hydroxyethyl)-4-methylthiazole + H+ (R02133, EC 3.5.99.2). Catalysed by thiaminase (transcriptional activator TenA): FAM21731_00386, FAM21731_00419, FAM21731_00515, FAM21731_01133.
4-Amino-5-hydroxymethyl-2-methylpyrimidine => 4-Amino-2-methyl-5-(phosphooxymethyl)pyrimidine. ATP + 4-Amino-5-hydroxymethyl-2-methylpyrimidine <=> ADP + 4-Amino-2-methyl-5-(phosphooxymethyl)pyrimidine (R03471, EC 2.7.1.49). Catalysed by hydroxymethylpyrimidine/phosphomethylpyrimidine kinase: FAM21731_00437, FAM21731_01373.
5-(2-Hydroxyethyl)-4-methylthiazole => 4-Methyl-5-(2-phosphooxyethyl)thiazole. ATP + 5-(2-Hydroxyethyl)-4-methylthiazole <=> ADP + 4-Methyl-5-(2-phosphooxyethyl)thiazole (R04448, EC 2.7.1.50). Catalysed by hydroxyethylthiazole kinase: FAM21731_00438.
Enzyme N6-(dihydrolipoyl)lysine <=> Enzyme N6-(lipoyl)lysine. Enzyme N6-(dihydrolipoyl)lysine + NAD+ <=> Enzyme N6-(lipoyl)lysine + NADH + H+ (R07618, EC 1.8.1.4). Catalysed by dihydrolipoyl dehydrogenase: FAM21731_00177.
Pyridoxal <=> Pyridoxal phosphate. ATP + Pyridoxal <=> ADP + Pyridoxal phosphate (R00174, EC 2.7.1.35). Catalysed by pyridoxine kinase: FAM21731_01146.
L-Methionine => S-Adenosyl-L-methionine. Orthophosphate + Diphosphate + S-Adenosyl-L-methionine <=> ATP + L-Methionine + H2O (R00177, EC 2.5.1.6). Catalysed by S-adenosylmethionine synthetase: FAM21731_02107.
Nicotinate => Nicotinate D-ribonucleotide. Nicotinate D-ribonucleotide + Diphosphate + ADP + Orthophosphate <=> Nicotinate + 5-Phospho-alpha-D-ribose 1-diphosphate + ATP + H2O + H+ (R01724, EC 6.3.4.21). Catalysed by nicotinate phosphoribosyltransferase: FAM21731_00356, FAM21731_01953.
Cob(I)alamin => Cobamide coenzyme. ATP + Cob(I)alamin <=> Triphosphate + Cobamide coenzyme (R01492, EC 2.5.1.17). Catalysed by cob(I)alamin adenosyltransferase: FAM21731_01129.
Pyridoxine <=> Pyridoxine phosphate. ATP + Pyridoxine <=> ADP + Pyridoxine phosphate (R01909, EC 2.7.1.35). Catalysed by pyridoxine kinase: FAM21731_01146.
L-Cysteine => [Enzyme]-S-sulfanylcysteine. [Enzyme]-cysteine + L-Cysteine <=> [Enzyme]-S-sulfanylcysteine + L-Alanine (R07460, EC 2.8.1.7). Catalysed by cysteine desulfurase: FAM21731_00210, FAM21731_02573.
Octanoic acid => [Lipoyl-carrier protein E2]-N6-octanoyl-L-lysine. ATP + Octanoic acid + Lipoyl-carrier protein E2 <=> [Lipoyl-carrier protein E2]-N6-octanoyl-L-lysine + AMP + Diphosphate (R12429, EC 6.3.1.20). Catalysed by lipoate---protein ligase: FAM21731_00542, FAM21731_00544, FAM21731_00687, FAM21731_00959, FAM21731_01268, FAM21731_01343, FAM21731_01568.
7,8-Dihydrobiopterin => Tetrahydrobiopterin. Tetrahydrobiopterin + NADP+ <=> 7,8-Dihydrobiopterin + NADPH + H+ (R11765, EC 1.5.1.3). Catalysed by dihydrofolate reductase: FAM21731_02413.
THF-polyglutamate <=> THF-polyglutamate. ATP + THF-polyglutamate(n) + L-Glutamate <=> ADP + Orthophosphate + THF-polyglutamate(n+1) (R04241, EC 6.3.2.17). Catalysed by dihydrofolate synthase / folylpolyglutamate synthase: FAM21731_02366, FAM21731_02568.

Name of this pathway: Biosynthesis of cofactors - Lentilactobacillus parabuchneri
KEGG pathway lpar01240
Class: Pathway map

Modules complete in this genome:
Riboflavin biosynthesis, plants and bacteria, GTP => riboflavin/FMN/FAD (M00125)
C1-unit interconversion, prokaryotes (M00140)
Coenzyme A biosynthesis, pantothenate => CoA (M00120)
